EMBL GEMs Fusobacterium russii ATCC 25533 593A: Glycerophospholipid metabolism
Organism: Fusobacterium russii ATCC 25533 593A
134 reactions and 14 genes.
The model file names no subsystems; reactions are grouped by the subsystem or pathway that their identifiers have in BiGG, VMH, KEGG or MetaCyc, so a group may be only a fragment of its pathway.

- Dodecanoyl-ACP (n-C12:0ACP) + H+ + Phosphate => Acyl carrier protein + Dodecanoly-phosphate (n-C12:0) in the cytosol. Acyl-(acyl carrier protein):phosphate acyltransferase (C12:0), encoded by WP_022820171.1.
- Dodecanoly-phosphate (n-C12:0) + Glycerol 3-phosphate => 1-dodecanoyl-sn-glycerol 3-phosphate + H+ + Phosphate in the cytosol. Acyl-phosphate:glycerol-3-phosphate acyltransferase (C12:0), encoded by WP_022819948.1.
- 1-dodecanoyl-sn-glycerol 3-phosphate + Dodecanoyl-ACP (n-C12:0ACP) => Acyl carrier protein + 1,2-didodecanoyl-sn-glycerol 3-phosphate in the cytosol. 1-tetradecanoyl-sn-glycerol 3-phosphate O-acyltransferase (n-C12:0) (EC 2.3.1.51), no gene assigned.
- CTP + H+ + 1,2-didodecanoyl-sn-glycerol 3-phosphate => CDP-1,2-didodecanoylglycerol + Diphosphate in the cytosol. CDP-diacylglycerol synthetase (n-C12:0) (EC 2.7.7.41), encoded by WP_022818891.1 or WP_026338885.1.
- CDP-1,2-didodecanoylglycerol + Glycerol 3-phosphate => CMP + H+ + Phosphatidylglycerophosphate (didodecanoyl, n-C12:0) in the cytosol. Phosphatidylglycerol synthase (n-C12:0) (EC 2.7.8.5), encoded by WP_022819122.1.
- H2O + Phosphatidylglycerophosphate (didodecanoyl, n-C12:0) => Phosphatidylglycerol (didodecanoyl, n-C12:0) + Phosphate in the cytosol. Phosphatidylglycerol phosphate phosphatase (n-C14:0) (EC 3.1.3.27), encoded by WP_022819178.1.
- CDP-1,2-didodecanoylglycerol + L-Serine => CMP + H+ + Phosphatidylserine (didodecanoyl, n-C12:0) in the cytosol. Phosphatidylserine syntase (n-C12:0) (EC 2.7.8.8), encoded by WP_022820206.1.
- H+ + Phosphatidylserine (didodecanoyl, n-C12:0) => CO2 + Phosphatidylethanolamine (didodecanoyl, n-C12:0) in the cytosol. Phosphatidylserine decarboxylase (n-C12:0) (EC 4.1.1.65), encoded by WP_022819802.1.
- H+ + Myristoyl-ACP (n-C14:0ACP) + Phosphate => Acyl carrier protein + Tetradecanoyl-phosphate (n-C14:0) in the cytosol. Acyl-(acyl carrier protein):phosphate acyltransferase (C14:0), encoded by WP_022820171.1.
- Glycerol 3-phosphate + Tetradecanoyl-phosphate (n-C14:0) => 1-tetradecanoyl-sn-glycerol 3-phosphate + H+ + Phosphate in the cytosol. Acyl-phosphate:glycerol-3-phosphate acyltransferase (C14:0), encoded by WP_022819948.1.
- 1-tetradecanoyl-sn-glycerol 3-phosphate + Myristoyl-ACP (n-C14:0ACP) => Acyl carrier protein + 1,2-ditetradecanoyl-sn-glycerol 3-phosphate in the cytosol. 1-tetradecanoyl-sn-glycerol 3-phosphate O-acyltransferase (n-C14:0) (EC 2.3.1.51), no gene assigned.
- CTP + H+ + 1,2-ditetradecanoyl-sn-glycerol 3-phosphate => CDP-1,2-ditetradecanoylglycerol + Diphosphate in the cytosol. CDP-diacylglycerol synthetase (n-C14:0) (EC 2.7.7.41), encoded by WP_022818891.1 or WP_026338885.1.
- CDP-1,2-ditetradecanoylglycerol + Glycerol 3-phosphate => CMP + H+ + Phosphatidylglycerophosphate (ditetradecanoyl, n-C14:0) in the cytosol. Phosphatidylglycerol synthase (n-C14:0), encoded by WP_022819122.1.
- H2O + Phosphatidylglycerophosphate (ditetradecanoyl, n-C14:0) => Phosphatidylglycerol (ditetradecanoyl, n-C14:0) + Phosphate in the cytosol. Phosphatidylglycerol phosphate phosphatase (n-C14:0), encoded by WP_022819178.1.
- CDP-1,2-ditetradecanoylglycerol + L-Serine => CMP + H+ + Phosphatidylserine (ditetradecanoyl, n-C14:0) in the cytosol. Phosphatidylserine syntase (n-C14:0), encoded by WP_022820206.1.
- H+ + Phosphatidylserine (ditetradecanoyl, n-C14:0) => CO2 + Phosphatidylethanolamine (ditetradecanoyl, n-C14:0) in the cytosol. Phosphatidylserine decarboxylase (n-C14:0), encoded by WP_022819802.1.
- H+ + Phosphate + Cis-tetradec-7-enoyl-[acyl-carrier protein] (n-C14:1) => Acyl carrier protein + Tetradecanoyl-phosphate (n-C14:1) in the cytosol. Acyl-(acyl carrier protein):phosphate acyltransferase (C14:1), encoded by WP_022820171.1.
- Glycerol 3-phosphate + Tetradecanoyl-phosphate (n-C14:1) => 1-tetradec-7-enoyl-sn-glycerol 3-phosphate + H+ + Phosphate in the cytosol. Acyl-phosphate:glycerol-3-phosphate acyltransferase (C14:1), encoded by WP_022819948.1.
- 1-tetradec-7-enoyl-sn-glycerol 3-phosphate + Cis-tetradec-7-enoyl-[acyl-carrier protein] (n-C14:1) => Acyl carrier protein + 1,2-ditetradec-7-enoyl-sn-glycerol 3-phosphate in the cytosol. 1-tetradec-7-enoyl-sn-glycerol 3-phosphate O-acyltransferase (n-C14:1) (EC 2.3.1.51), no gene assigned.
- CTP + H+ + 1,2-ditetradec-7-enoyl-sn-glycerol 3-phosphate => CDP-1,2-ditetradec-7-enoylglycerol + Diphosphate in the cytosol. CDP-diacylglycerol synthetase (n-C14:1) (EC 2.7.7.41), encoded by WP_022818891.1.
- CDP-1,2-ditetradec-7-enoylglycerol + Glycerol 3-phosphate => CMP + H+ + Phosphatidylglycerophosphate (ditetradec-7-enoyl, n-C14:1) in the cytosol. Phosphatidylglycerol synthase (n-C14:1), no gene assigned.
- H2O + Phosphatidylglycerophosphate (ditetradec-7-enoyl, n-C14:1) => Phosphatidylglycerol (ditetradec-7-enoyl, n-C14:1) + Phosphate in the cytosol. Phosphatidylglycerol phosphate phosphatase (n-C14:1), encoded by WP_022819178.1.
- H+ + Palmitoyl-ACP (n-C16:0ACP) + Phosphate => Acyl carrier protein + Hexadecanoyl-phosphate (n-C16:0) in the cytosol. Acyl-(acyl carrier protein):phosphate acyltransferase (C16:0), encoded by WP_022820171.1.
- Glycerol 3-phosphate + Hexadecanoyl-phosphate (n-C16:0) => 1-hexadecanoyl-sn-glycerol 3-phosphate + H+ + Phosphate in the cytosol. Acyl-phosphate:glycerol-3-phosphate acyltransferase (C16:0), encoded by WP_022819948.1.
- 1-hexadecanoyl-sn-glycerol 3-phosphate + Palmitoyl-ACP (n-C16:0ACP) => Acyl carrier protein + 1,2-dihexadecanoyl-sn-glycerol 3-phosphate in the cytosol. 1-hexadecanoyl-sn-glycerol 3-phosphate O-acyltransferase (n-C16:0) (EC 2.3.1.51), no gene assigned.
- CTP + H+ + 1,2-dihexadecanoyl-sn-glycerol 3-phosphate => CDP-1,2-dihexadecanoylglycerol + Diphosphate in the cytosol. CDP-diacylglycerol synthetase (n-C16:0) (EC 2.7.7.41), encoded by WP_022818891.1 or WP_026338885.1.
- CDP-1,2-dihexadecanoylglycerol + Glycerol 3-phosphate => CMP + H+ + Phosphatidylglycerophosphate (dihexadecanoyl, n-C16:0) in the cytosol. Phosphatidylglycerol synthase (n-C16:0) (EC 2.7.8.5), encoded by WP_022819122.1.
- H2O + Phosphatidylglycerophosphate (dihexadecanoyl, n-C16:0) => Phosphatidylglycerol (dihexadecanoyl, n-C16:0) + Phosphate in the cytosol. Phosphatidylglycerol phosphate phosphatase (n-C16:0) (EC 3.1.3.27), encoded by WP_022819178.1.
- CDP-1,2-dihexadecanoylglycerol + L-Serine => CMP + H+ + Phosphatidylserine (dihexadecanoyl, n-C16:0) in the cytosol. Phosphatidylserine syntase (n-C16:0) (EC 2.7.8.8), encoded by WP_022820206.1.
- H+ + Phosphatidylserine (dihexadecanoyl, n-C16:0) => CO2 + Phosphatidylethanolamine (dihexadecanoyl, n-C16:0) in the cytosol. Phosphatidylserine decarboxylase (n-C16:0) (EC 4.1.1.65), encoded by WP_022819802.1.
- H+ + Cis-hexadec-9-enoyl-[acyl-carrier protein] (n-C16:1) + Phosphate => Acyl carrier protein + Hexadecanoyl-phosphate (n-C16:1) in the cytosol. Acyl-(acyl carrier protein):phosphate acyltransferase (C16:1), encoded by WP_022820171.1.
- Glycerol 3-phosphate + Hexadecanoyl-phosphate (n-C16:1) => 1-hexadec-9-enoyl-sn-glycerol 3-phosphate + H+ + Phosphate in the cytosol. Acyl-phosphate:glycerol-3-phosphate acyltransferase (C16:1), encoded by WP_022819948.1.
- 1-hexadec-9-enoyl-sn-glycerol 3-phosphate + Cis-hexadec-9-enoyl-[acyl-carrier protein] (n-C16:1) => Acyl carrier protein + 1,2-dihexadec-9-enoyl-sn-glycerol 3-phosphate in the cytosol. 1-hexadec-7-enoyl-sn-glycerol 3-phosphate O-acyltransferase (n-C16:1) (EC 2.3.1.51), no gene assigned.
- CTP + H+ + 1,2-dihexadec-9-enoyl-sn-glycerol 3-phosphate => CDP-1,2-dihexadec-9-enoylglycerol + Diphosphate in the cytosol. CDP-diacylglycerol synthetase (n-C16:1) (EC 2.7.7.41), encoded by WP_022818891.1 or WP_026338885.1.
- CDP-1,2-dihexadec-9-enoylglycerol + Glycerol 3-phosphate => CMP + H+ + Phosphatidylglycerophosphate (dihexadec-9-enoyl, n-C16:1) in the cytosol. Phosphatidylglycerol synthase (n-C16:1) (EC 2.7.8.5), encoded by WP_022819122.1.
- H2O + Phosphatidylglycerophosphate (dihexadec-9-enoyl, n-C16:1) => Phosphatidylglycerol (dihexadec-9-enoyl, n-C16:1) + Phosphate in the cytosol. Phosphatidylglycerol phosphate phosphatase (n-C16:1) (EC 3.1.3.27), encoded by WP_022819178.1.
- CDP-1,2-dihexadec-9-enoylglycerol + L-Serine => CMP + H+ + Phosphatidylserine (dihexadec-9-enoyl, n-C16:1) in the cytosol. Phosphatidylserine syntase (n-C16:1) (EC 2.7.8.8), encoded by WP_022820206.1.
- H+ + Phosphatidylserine (dihexadec-9-enoyl, n-C16:1) => CO2 + Phosphatidylethanolamine (dihexadec-9enoyl, n-C16:1) in the cytosol. Phosphatidylserine decarboxylase (n-C16:1) (EC 4.1.1.65), encoded by WP_022819802.1.
- H+ + Octadecanoyl-ACP (n-C18:0ACP) + Phosphate => Acyl carrier protein + Octadecanoyl-phosphate (n-C18:0) in the cytosol. Acyl-(acyl carrier protein):phosphate acyltransferase (C18:0), encoded by WP_022820171.1.
- Glycerol 3-phosphate + Octadecanoyl-phosphate (n-C18:0) => 1-octadecanoyl-sn-glycerol 3-phosphate + H+ + Phosphate in the cytosol. Acyl-phosphate:glycerol-3-phosphate acyltransferase (C18:0), encoded by WP_022819948.1.
- 1-octadecanoyl-sn-glycerol 3-phosphate + Octadecanoyl-ACP (n-C18:0ACP) => Acyl carrier protein + 1,2-dioctadecanoyl-sn-glycerol 3-phosphate in the cytosol. 1-octadecanoyl-sn-glycerol 3-phosphate O-acyltransferase (n-C18:0) (EC 2.3.1.51), no gene assigned.
- CTP + H+ + 1,2-dioctadecanoyl-sn-glycerol 3-phosphate => CDP-1,2-dioctadecanoylglycerol + Diphosphate in the cytosol. CDP-diacylglycerol synthetase (n-C18:0) (EC 2.7.7.41), encoded by WP_022818891.1 or WP_026338885.1.
- CDP-1,2-dioctadecanoylglycerol + Glycerol 3-phosphate => CMP + H+ + Phosphatidylglycerophosphate (dioctadecanoyl, n-C18:0) in the cytosol. Phosphatidylglycerol synthase (n-C18:0) (EC 2.7.8.5), encoded by WP_022819122.1.
- H2O + Phosphatidylglycerophosphate (dioctadecanoyl, n-C18:0) => Phosphatidylglycerol (dioctadecanoyl, n-C18:0) + Phosphate in the cytosol. Phosphatidylglycerol phosphate phosphatase (n-C18:0) (EC 3.1.3.27), encoded by WP_022819178.1.
- CDP-1,2-dioctadecanoylglycerol + L-Serine => CMP + H+ + Phosphatidylserine (dioctadecanoyl, n-C18:0) in the cytosol. Phosphatidylserine syntase (n-C18:0) (EC 2.7.8.8), encoded by WP_022820206.1.
- H+ + Phosphatidylserine (dioctadecanoyl, n-C18:0) => CO2 + Phosphatidylethanolamine (dioctadecanoyl, n-C18:0) in the cytosol. Phosphatidylserine decarboxylase (n-C18:0) (EC 4.1.1.65), encoded by WP_022819802.1.
- H+ + Cis-octadec-11-enoyl-[acyl-carrier protein] (n-C18:1) + Phosphate => Acyl carrier protein + Octadecanoyl-phosphate (n-C18:1) in the cytosol. Acyl-(acyl carrier protein):phosphate acyltransferase (C18:1), encoded by WP_022820171.1.
- Glycerol 3-phosphate + Octadecanoyl-phosphate (n-C18:1) => 1-octadec-11-enoyl-sn-glycerol 3-phosphate + H+ + Phosphate in the cytosol. Acyl-phosphate:glycerol-3-phosphate acyltransferase (C18:1), encoded by WP_022819948.1.
- 1-octadec-11-enoyl-sn-glycerol 3-phosphate + Cis-octadec-11-enoyl-[acyl-carrier protein] (n-C18:1) => Acyl carrier protein + 1,2-dioctadec-11-enoyl-sn-glycerol 3-phosphate in the cytosol. 1-octadec-7-enoyl-sn-glycerol 3-phosphate O-acyltransferase (n-C18:1) (EC 2.3.1.51), no gene assigned.
- CTP + H+ + 1,2-dioctadec-11-enoyl-sn-glycerol 3-phosphate => CDP-1,2-dioctadec-11-enoylglycerol + Diphosphate in the cytosol. CDP-diacylglycerol synthetase (n-C18:1) (EC 2.7.7.41), encoded by WP_022818891.1 or WP_026338885.1.
- CDP-1,2-dioctadec-11-enoylglycerol + Glycerol 3-phosphate => CMP + H+ + Phosphatidylglycerophosphate (dioctadec-11-enoyl, n-C18:1) in the cytosol. Phosphatidylglycerol synthase (n-C18:1) (EC 2.7.8.5), encoded by WP_022819122.1.
- H2O + Phosphatidylglycerophosphate (dioctadec-11-enoyl, n-C18:1) => Phosphatidylglycerol (dioctadec-11-enoyl, n-C18:1) + Phosphate in the cytosol. Phosphatidylglycerol phosphate phosphatase (n-C18:1) (EC 3.1.3.27), encoded by WP_022819178.1.
- CDP-1,2-dioctadec-11-enoylglycerol + L-Serine => CMP + H+ + Phosphatidylserine (dioctadec-11-enoyl, n-C18:1) in the cytosol. Phosphatidylserine syntase (n-C18:1) (EC 2.7.8.8), encoded by WP_022820206.1.
- H+ + Phosphatidylserine (dioctadec-11-enoyl, n-C18:1) => CO2 + Phosphatidylethanolamine (dioctadec-11-enoyl, n-C18:1) in the cytosol. Phosphatidylserine decarboxylase (n-C18:1) (EC 4.1.1.65), encoded by WP_022819802.1.
- Sn-Glycero-3-phosphocholine + H2O => Choline + Glycerol 3-phosphate + H+ in the cytosol. Glycerophosphodiester phosphodiesterase (Glycerophosphocholine) (EC 3.1.4.46), encoded by WP_022819604.1 or WP_026339071.1.
- Dodecanoyl-ACP (n-C12:0ACP) + Glycerol 3-phosphate => 1-dodecanoyl-sn-glycerol 3-phosphate + Acyl carrier protein in the cytosol. Glycerol-3-phosphate acyltransferase (C12:0) (EC 2.3.1.15), encoded by WP_022820171.1.
- Glycerol 3-phosphate + Myristoyl-ACP (n-C14:0ACP) => 1-tetradecanoyl-sn-glycerol 3-phosphate + Acyl carrier protein in the cytosol. Glycerol-3-phosphate acyltransferase (C14:0) (EC 2.3.1.15), encoded by WP_022820171.1.
- Glycerol 3-phosphate + Palmitoyl-ACP (n-C16:0ACP) => 1-hexadecanoyl-sn-glycerol 3-phosphate + Acyl carrier protein in the cytosol. Glycerol-3-phosphate acyltransferase (C16:0) (EC 2.3.1.15), encoded by WP_022820171.1.
- Glycerol 3-phosphate + Cis-hexadec-9-enoyl-[acyl-carrier protein] (n-C16:1) => 1-hexadec-9-enoyl-sn-glycerol 3-phosphate + Acyl carrier protein in the cytosol. Glycerol-3-phosphate acyltransferase (C16:1) (EC 2.3.1.15), encoded by WP_022820171.1.
- Glycerol 3-phosphate + Octadecanoyl-ACP (n-C18:0ACP) => 1-octadecanoyl-sn-glycerol 3-phosphate + Acyl carrier protein in the cytosol. Glycerol-3-phosphate acyltransferase (C18:0) (EC 2.3.1.15), encoded by WP_022820171.1.
- Glycerol 3-phosphate + Cis-octadec-11-enoyl-[acyl-carrier protein] (n-C18:1) => 1-octadec-11-enoyl-sn-glycerol 3-phosphate + Acyl carrier protein in the cytosol. Glycerol-3-phosphate acyltransferase (C18:1) (EC 2.3.1.15), encoded by WP_022820171.1.
- Glycerol 3-phosphate + NAD+ <=> Dihydroxyacetone phosphate + H+ + NADH in the cytosol. Glycerol-3-phosphate dehydrogenase (NAD) (EC 1.1.1.94), encoded by WP_022818825.1 or WP_022818863.1.
- Sn-Glycero-3-phosphocholine + H2O => Choline + Glycerol 3-phosphate + H+ in the periplasm. Glycerophosphodiester phosphodiesterase (Glycerophosphocholine) (EC 3.1.4.46), encoded by WP_022819604.1.
- Glycerophosphoserine + H2O => Glycerol 3-phosphate + H+ + L-Serine in the cytosol. Glycerophosphodiester phosphodiesterase (Glycerophosphoserine) (EC 3.1.4.46), encoded by WP_022819604.1.
- Glycerophosphoserine + H2O => Glycerol 3-phosphate + H+ + L-Serine in the periplasm. Glycerophosphodiester phosphodiesterase (Glycerophosphoserine) (EC 3.1.4.46), encoded by WP_022819604.1.
- Glycerophosphoglycerol + H2O => Glycerol + Glycerol 3-phosphate + H+ in the periplasm. Glycerophosphodiester phosphodiesterase (Glycerophosphoglycerol) (EC 3.1.4.46), encoded by WP_022819604.1.
- Sn-Glycero-3-phospho-1-inositol + H2O => Glycerol 3-phosphate + H+ + Myo-Inositol in the cytosol. Glycerophosphodiester phosphodiesterase (Glycerophosphoinositol) (EC 3.1.4.44), encoded by WP_022819604.1.
- Sn-Glycero-3-phospho-1-inositol + H2O => Glycerol 3-phosphate + H+ + Myo-Inositol in the periplasm. Glycerophosphodiester phosphodiesterase (Glycerophosphoinositol) (EC 3.1.4.44), encoded by WP_022819604.1.
- 2-dodecanoyl-sn-glycerol 3-phosphate + H2O => Dodecanoate (n-C12:0) + Glycerol 3-phosphate + 2 H+ in the cytosol. Lysophospholipase L2 (2-acylglycerophosphotidate, n-C12:0) (EC 3.1.1.5), encoded by WP_022818893.1.
- 2-Acyl-sn-glycero-3-phosphoethanolamine (n-C12:0) + ATP + Dodecanoate (n-C12:0) => AMP + Phosphatidylethanolamine (didodecanoyl, n-C12:0) + Diphosphate in the cytosol. 2-acyl-glycerophospho-ethanolamine acyltransferase (n-C12:0), encoded by WP_022820034.1.
- 2-Acyl-sn-glycero-3-phosphoglycerol (n-C12:0) + ATP + Dodecanoate (n-C12:0) => AMP + Phosphatidylglycerol (didodecanoyl, n-C12:0) + Diphosphate in the cytosol. 2-acyl-glycerophospho-glycerol acyltransferase (n-C12:0), encoded by WP_022820034.1.
- 2-tetradecanoyl-sn-glycerol 3-phosphate + H2O => Glycerol 3-phosphate + 2 H+ + Tetradecanoate (n-C14:0) in the cytosol. Lysophospholipase L2 (2-acylglycerophosphotidate, n-C14:0) (EC 3.1.1.5), encoded by WP_022818893.1.
- 2-Acyl-sn-glycero-3-phosphoethanolamine (n-C14:0) + ATP + Tetradecanoate (n-C14:0) => AMP + Phosphatidylethanolamine (ditetradecanoyl, n-C14:0) + Diphosphate in the cytosol. 2-acyl-glycerophospho-ethanolamine acyltransferase (n-C14:0), encoded by WP_022820034.1.
- 2-Acyl-sn-glycero-3-phosphoglycerol (n-C14:0) + ATP + Tetradecanoate (n-C14:0) => AMP + Phosphatidylglycerol (ditetradecanoyl, n-C14:0) + Diphosphate in the cytosol. 2-acyl-glycerophospho-glycerol acyltransferase (n-C14:0), encoded by WP_022820034.1.
- 2-tetradec-7-enoyl-sn-glycerol 3-phosphate + H2O => Glycerol 3-phosphate + 2 H+ + Tetradecenoate (n-C14:1) in the cytosol. Lysophospholipase L2 (2-acylglycerophosphotidate, n-C14:1) (EC 3.1.1.5), encoded by WP_022818893.1.
- 2-Acyl-sn-glycero-3-phosphoethanolamine (n-C14:1) + ATP + Tetradecenoate (n-C14:1) => AMP + Phosphatidylethanolamine (ditetradec-7-enoyl, n-C14:1) + Diphosphate in the cytosol. 2-acyl-glycerophospho-ethanolamine acyltransferase (n-C14:1), encoded by WP_022820034.1.
- 2-Acyl-sn-glycero-3-phosphoglycerol (n-C14:1) + ATP + Tetradecenoate (n-C14:1) => AMP + Phosphatidylglycerol (ditetradec-7-enoyl, n-C14:1) + Diphosphate in the cytosol. 2-acyl-glycerophospho-glycerol acyltransferase (n-C14:1), encoded by WP_022820034.1.
- 2-hexadecanoyl-sn-glycerol 3-phosphate + H2O => Glycerol 3-phosphate + 2 H+ + Hexadecanoate (n-C16:0) in the cytosol. Lysophospholipase L2 (2-acylglycerophosphotidate, n-C16:0) (EC 3.1.1.5), encoded by WP_022818893.1.
- 2-Acyl-sn-glycero-3-phosphoethanolamine (n-C16:0) + ATP + Hexadecanoate (n-C16:0) => AMP + Phosphatidylethanolamine (dihexadecanoyl, n-C16:0) + Diphosphate in the cytosol. 2-acyl-glycerophospho-ethanolamine acyltransferase (n-C16:0) (EC 2.3.1.40), encoded by WP_022820034.1.
- 2-Acyl-sn-glycero-3-phosphoglycerol (n-C16:0) + ATP + Hexadecanoate (n-C16:0) => AMP + Phosphatidylglycerol (dihexadecanoyl, n-C16:0) + Diphosphate in the cytosol. 2-acyl-glycerophospho-glycerol acyltransferase (n-C16:0), encoded by WP_022820034.1.
- 2-hexadec-9-enoyl-sn-glycerol 3-phosphate + H2O => Glycerol 3-phosphate + 2 H+ + Hexadecenoate (n-C16:1) in the cytosol. Lysophospholipase L2 (2-acylglycerophosphotidate, n-C16:1), encoded by WP_022818893.1.
- 2-Acyl-sn-glycero-3-phosphoethanolamine (n-C16:1) + ATP + Hexadecenoate (n-C16:1) => AMP + Phosphatidylethanolamine (dihexadec-9enoyl, n-C16:1) + Diphosphate in the cytosol. 2-acyl-glycerophospho-ethanolamine acyltransferase (n-C16:1), encoded by WP_022820034.1.
- 2-Acyl-sn-glycero-3-phosphoglycerol (n-C16:1) + ATP + Hexadecenoate (n-C16:1) => AMP + Phosphatidylglycerol (dihexadec-9-enoyl, n-C16:1) + Diphosphate in the cytosol. 2-acyl-glycerophospho-glycerol acyltransferase (n-C16:1), encoded by WP_022820034.1.
- 2-octadecanoyl-sn-glycerol 3-phosphate + H2O => Glycerol 3-phosphate + 2 H+ + Octadecanoate (n-C18:0) in the cytosol. Lysophospholipase L2 (2-acylglycerophosphotidate, n-C18:0) (EC 3.1.1.5), encoded by WP_022818893.1.
- 2-Acyl-sn-glycero-3-phosphoethanolamine (n-C18:0) + ATP + Octadecanoate (n-C18:0) => AMP + Phosphatidylethanolamine (dioctadecanoyl, n-C18:0) + Diphosphate in the cytosol. 2-acyl-glycerophospho-ethanolamine acyltransferase (n-C18:0) (EC 2.3.1.40), encoded by WP_022820034.1.
- 2-Acyl-sn-glycero-3-phosphoglycerol (n-C18:0) + ATP + Octadecanoate (n-C18:0) => AMP + Phosphatidylglycerol (dioctadecanoyl, n-C18:0) + Diphosphate in the cytosol. 2-acyl-glycerophospho-glycerol acyltransferase (n-C18:0), encoded by WP_022820034.1.
- 2-octadec-11-enoyl-sn-glycerol 3-phosphate + H2O => Glycerol 3-phosphate + 2 H+ + Octadecenoate (n-C18:1) in the cytosol. Lysophospholipase L2 (2-acylglycerophosphotidate, n-C18:1), encoded by WP_022818893.1.
- 2-Acyl-sn-glycero-3-phosphoethanolamine (n-C18:1) + ATP + Octadecenoate (n-C18:1) => AMP + Phosphatidylethanolamine (dioctadec-11-enoyl, n-C18:1) + Diphosphate in the cytosol. 2-acyl-glycerophospho-ethanolamine acyltransferase (n-C18:1), encoded by WP_022820034.1.
- 2-Acyl-sn-glycero-3-phosphoglycerol (n-C18:1) + ATP + Octadecenoate (n-C18:1) => AMP + Phosphatidylglycerol (dioctadec-11-enoyl, n-C18:1) + Diphosphate in the cytosol. 2-acyl-glycerophospho-glycerol acyltransferase (n-C18:1), encoded by WP_022820034.1.
- 2-Acyl-sn-glycero-3-phosphoethanolamine (n-C12:0) + H2O => Dodecanoate (n-C12:0) + Sn-Glycero-3-phosphoethanolamine + H+ in the cytosol. Lysophospholipase L2 (2-acylglycerophosphoethanolamine, n-C12:0), encoded by WP_022818893.1.
- Sn-Glycero-3-phosphoethanolamine + H2O => Ethanolamine + Glycerol 3-phosphate + H+ in the cytosol. Glycerophosphodiester phosphodiesterase (Glycerophosphoethanolamine) (EC 3.1.4.46), encoded by WP_022819604.1.
- 2-Acyl-sn-glycero-3-phosphoethanolamine (n-C14:0) + H2O => Sn-Glycero-3-phosphoethanolamine + H+ + Tetradecanoate (n-C14:0) in the cytosol. Lysophospholipase L2 (2-acylglycerophosphoethanolamine, n-C14:0), encoded by WP_022818893.1.
- 2-Acyl-sn-glycero-3-phosphoethanolamine (n-C16:0) + H2O => Sn-Glycero-3-phosphoethanolamine + H+ + Hexadecanoate (n-C16:0) in the cytosol. Lysophospholipase L2 (2-acylglycerophosphoethanolamine, n-C16:0) (EC 3.1.1.5), encoded by WP_022818893.1.
- 2-Acyl-sn-glycero-3-phosphoethanolamine (n-C16:1) + H2O => Sn-Glycero-3-phosphoethanolamine + H+ + Hexadecenoate (n-C16:1) in the cytosol. Lysophospholipase L2 (2-acylglycerophosphoethanolamine, n-C16:1), encoded by WP_022818893.1.
- 2-Acyl-sn-glycero-3-phosphoethanolamine (n-C18:0) + H2O => Sn-Glycero-3-phosphoethanolamine + H+ + Octadecanoate (n-C18:0) in the cytosol. Lysophospholipase L2 (2-acylglycerophosphoethanolamine, n-C18:0) (EC 3.1.1.5), encoded by WP_022818893.1.
- 2-Acyl-sn-glycero-3-phosphoethanolamine (n-C18:1) + H2O => Sn-Glycero-3-phosphoethanolamine + H+ + Octadecenoate (n-C18:1) in the cytosol. Lysophospholipase L2 (2-acylglycerophosphoethanolamine, n-C18:1), encoded by WP_022818893.1.
- 2-Acyl-sn-glycero-3-phosphoglycerol (n-C12:0) + H2O => Dodecanoate (n-C12:0) + Glycerophosphoglycerol + H+ in the cytosol. Lysophospholipase L2 (2-acylglycerophosphoglycerol, n-C12:0), encoded by WP_022818893.1.
- Glycerophosphoglycerol + H2O => Glycerol + Glycerol 3-phosphate + H+ in the cytosol. Glycerophosphodiester phosphodiesterase (Glycerophosphoglycerol) (EC 3.1.4.46), encoded by WP_022819604.1.
- 2-Acyl-sn-glycero-3-phosphoglycerol (n-C14:0) + H2O => Glycerophosphoglycerol + H+ + Tetradecanoate (n-C14:0) in the cytosol. Lysophospholipase L2 (2-acylglycerophosphoglycerol, n-C14:0), encoded by WP_022818893.1.
- 2-Acyl-sn-glycero-3-phosphoglycerol (n-C14:1) + H2O => Glycerophosphoglycerol + H+ + Tetradecenoate (n-C14:1) in the cytosol. Lysophospholipase L2 (2-acylglycerophosphoglycerol, n-C14:1), encoded by WP_022818893.1.
- 2-Acyl-sn-glycero-3-phosphoglycerol (n-C16:0) + H2O => Glycerophosphoglycerol + H+ + Hexadecanoate (n-C16:0) in the cytosol. Lysophospholipase L2 (2-acylglycerophosphoglycerol, n-C16:0), encoded by WP_022818893.1.
- 2-Acyl-sn-glycero-3-phosphoglycerol (n-C16:1) + H2O => Glycerophosphoglycerol + H+ + Hexadecenoate (n-C16:1) in the cytosol. Lysophospholipase L2 (2-acylglycerophosphoglycerol, n-C16:1), encoded by WP_022818893.1.
- 2-Acyl-sn-glycero-3-phosphoglycerol (n-C18:0) + H2O => Glycerophosphoglycerol + H+ + Octadecanoate (n-C18:0) in the cytosol. Lysophospholipase L2 (2-acylglycerophosphoglycerol, n-C18:0), encoded by WP_022818893.1.
- 2-Acyl-sn-glycero-3-phosphoglycerol (n-C18:1) + H2O => Glycerophosphoglycerol + H+ + Octadecenoate (n-C18:1) in the cytosol. Lysophospholipase L2 (2-acylglycerophosphoglycerol, n-C18:1), encoded by WP_022818893.1.
- H2O + Phosphatidylglycerophosphate (didodecanoyl, n-C12:0) => Phosphatidylglycerol (didodecanoyl, n-C12:0) + Phosphate in the periplasm. Phosphatidylglycerol phosphate phosphatase (periplasm, n-C14:0) (EC 3.1.3.27), encoded by WP_022819178.1.
- H2O + Phosphatidylglycerol (didodecanoyl, n-C12:0) => 2-Acyl-sn-glycero-3-phosphoglycerol (n-C12:0) + Dodecanoate (n-C12:0) + H+ in the periplasm. Phospholipase A1 (phosphatidylglycerol, n-C12:0) (periplasm), no gene assigned.
- H2O + Phosphatidylglycerophosphate (ditetradecanoyl, n-C14:0) => Phosphatidylglycerol (ditetradecanoyl, n-C14:0) + Phosphate in the periplasm. Phosphatidylglycerol phosphate phosphatase (periplasm, n-C14:0), encoded by WP_022819178.1.
- H2O + Phosphatidylglycerol (ditetradecanoyl, n-C14:0) => 2-Acyl-sn-glycero-3-phosphoglycerol (n-C14:0) + H+ + Tetradecanoate (n-C14:0) in the periplasm. Phospholipase A1 (phosphatidylglycerol, n-C14:0) (periplasm), no gene assigned.
- H2O + Phosphatidylglycerophosphate (ditetradec-7-enoyl, n-C14:1) => Phosphatidylglycerol (ditetradec-7-enoyl, n-C14:1) + Phosphate in the periplasm. Phosphatidylglycerol phosphate phosphatase (periplasm, n-C14:1), encoded by WP_022819178.1.
- H2O + Phosphatidylglycerol (ditetradec-7-enoyl, n-C14:1) => 2-Acyl-sn-glycero-3-phosphoglycerol (n-C14:1) + H+ + Tetradecenoate (n-C14:1) in the periplasm. Phospholipase A1 (phosphatidylglycerol, n-C14:1) (periplasm), no gene assigned.
- H2O + Phosphatidylglycerophosphate (dihexadecanoyl, n-C16:0) => Phosphatidylglycerol (dihexadecanoyl, n-C16:0) + Phosphate in the periplasm. Phosphatidylglycerol phosphate phosphatase (periplasm, n-C16:0) (EC 3.1.3.27), encoded by WP_022819178.1.
- H2O + Phosphatidylglycerol (dihexadecanoyl, n-C16:0) => 2-Acyl-sn-glycero-3-phosphoglycerol (n-C16:0) + H+ + Hexadecanoate (n-C16:0) in the periplasm. Phospholipase A1 (phosphatidylglycerol, n-C16:0) (periplasm), no gene assigned.
- H2O + Phosphatidylglycerophosphate (dihexadec-9-enoyl, n-C16:1) => Phosphatidylglycerol (dihexadec-9-enoyl, n-C16:1) + Phosphate in the periplasm. Phosphatidylglycerol phosphate phosphatase (periplasm, n-C16:1) (EC 3.1.3.27), encoded by WP_022819178.1.
- H2O + Phosphatidylglycerol (dihexadec-9-enoyl, n-C16:1) => 2-Acyl-sn-glycero-3-phosphoglycerol (n-C16:1) + H+ + Hexadecenoate (n-C16:1) in the periplasm. Phospholipase A1 (phosphatidylglycerol, n-C16:1) (periplasm), no gene assigned.
- H2O + Phosphatidylglycerophosphate (dioctadecanoyl, n-C18:0) => Phosphatidylglycerol (dioctadecanoyl, n-C18:0) + Phosphate in the periplasm. Phosphatidylglycerol phosphate phosphatase (periplasm, n-C18:0) (EC 3.1.3.27), encoded by WP_022819178.1.
- H2O + Phosphatidylglycerol (dioctadecanoyl, n-C18:0) => 2-Acyl-sn-glycero-3-phosphoglycerol (n-C18:0) + H+ + Octadecanoate (n-C18:0) in the periplasm. Phospholipase A1 (phosphatidylglycerol, n-C18:0) (periplasm), no gene assigned.
- H2O + Phosphatidylglycerophosphate (dioctadec-11-enoyl, n-C18:1) => Phosphatidylglycerol (dioctadec-11-enoyl, n-C18:1) + Phosphate in the periplasm. Phosphatidylglycerol phosphate phosphatase (periplasm, n-C18:1) (EC 3.1.3.27), encoded by WP_022819178.1.
- H2O + Phosphatidylglycerol (dioctadec-11-enoyl, n-C18:1) => 2-Acyl-sn-glycero-3-phosphoglycerol (n-C18:1) + H+ + Octadecenoate (n-C18:1) in the periplasm. Phospholipase A1 (phosphatidylglycerol, n-C18:1) (periplasm), no gene assigned.
- H2O + 1,2-didodecanoyl-sn-glycerol 3-phosphate => 2-dodecanoyl-sn-glycerol 3-phosphate + Dodecanoate (n-C12:0) in the periplasm. Phospholipase A1 (phosphatidate, n-C12:0) (periplasm) (EC 3.1.1.32), no gene assigned.
- H2O + 1,2-ditetradecanoyl-sn-glycerol 3-phosphate => 2-tetradecanoyl-sn-glycerol 3-phosphate + Tetradecanoate (n-C14:0) in the periplasm. Phospholipase A1 (phosphatidate, n-C14:0) (periplasm) (EC 3.1.1.32), no gene assigned.
- H2O + 1,2-ditetradec-7-enoyl-sn-glycerol 3-phosphate => 2-tetradec-7-enoyl-sn-glycerol 3-phosphate + Tetradecenoate (n-C14:1) in the periplasm. Phospholipase A1 (phosphatidate, n-C14:1) (periplasm) (EC 3.1.1.32), no gene assigned.
- H2O + 1,2-dihexadecanoyl-sn-glycerol 3-phosphate => 2-hexadecanoyl-sn-glycerol 3-phosphate + Hexadecanoate (n-C16:0) in the periplasm. Phospholipase A1 (phosphatidate, n-C16:0) (periplasm) (EC 3.1.1.32), no gene assigned.
- H2O + 1,2-dihexadec-9-enoyl-sn-glycerol 3-phosphate => 2-hexadec-9-enoyl-sn-glycerol 3-phosphate + Hexadecenoate (n-C16:1) in the periplasm. Phospholipase A1 (phosphatidate, n-C16:1) (periplasm), no gene assigned.
- H2O + 1,2-dioctadecanoyl-sn-glycerol 3-phosphate => 2-octadecanoyl-sn-glycerol 3-phosphate + Octadecanoate (n-C18:0) in the periplasm. Phospholipase A1 (phosphatidate, n-C18:0) (periplasm) (EC 3.1.1.32), no gene assigned.
- H2O + 1,2-dioctadec-11-enoyl-sn-glycerol 3-phosphate => 2-octadec-11-enoyl-sn-glycerol 3-phosphate + Octadecenoate (n-C18:1) in the periplasm. Phospholipase A1 (phosphatidate, n-C18:1) (periplasm), no gene assigned.
- H2O + Phosphatidylethanolamine (didodecanoyl, n-C12:0) => 2-Acyl-sn-glycero-3-phosphoethanolamine (n-C12:0) + Dodecanoate (n-C12:0) + H+ in the periplasm. Phospholipase A1 (phosphatidylethanolamine, n-C12:0) (periplasm), no gene assigned.
- H2O + Phosphatidylethanolamine (ditetradecanoyl, n-C14:0) => 2-Acyl-sn-glycero-3-phosphoethanolamine (n-C14:0) + H+ + Tetradecanoate (n-C14:0) in the periplasm. Phospholipase A1 (phosphatidylethanolamine, n-C14:0) (periplasm), no gene assigned.
- H2O + Phosphatidylethanolamine (ditetradec-7-enoyl, n-C14:1) => 2-Acyl-sn-glycero-3-phosphoethanolamine (n-C14:1) + H+ + Tetradecenoate (n-C14:1) in the periplasm. Phospholipase A1 (phosphatidylethanolamine, n-C14:1) (periplasm), no gene assigned.
- H2O + Phosphatidylethanolamine (dihexadecanoyl, n-C16:0) => 2-Acyl-sn-glycero-3-phosphoethanolamine (n-C16:0) + H+ + Hexadecanoate (n-C16:0) in the periplasm. Phospholipase A1 (phosphatidylethanolamine, n-C16:0) (periplasm) (EC 3.1.1.32), no gene assigned.
- H2O + Phosphatidylethanolamine (dihexadec-9enoyl, n-C16:1) => 2-Acyl-sn-glycero-3-phosphoethanolamine (n-C16:1) + H+ + Hexadecenoate (n-C16:1) in the periplasm. Phospholipase A1 (phosphatidylethanolamine, n-C16:1) (periplasm), no gene assigned.
- H2O + Phosphatidylethanolamine (dioctadec-11-enoyl, n-C18:1) => 2-Acyl-sn-glycero-3-phosphoethanolamine (n-C18:1) + H+ + Octadecenoate (n-C18:1) in the periplasm. Phospholipase A1 (phosphatidylethanolamine, n-C18:1) (periplasm), no gene assigned.
- H2O + Phosphatidylethanolamine (dioctadecanoyl, n-C18:0) => 1-Acyl-sn-glycero-3-phosphoethanolamine (n-C18:0) + H+ + Octadecanoate (n-C18:0) in the periplasm. Phospholipase A2 (phosphatidylethanolamine, n-C18:0) (periplasm), no gene assigned.
- 1-Acyl-sn-glycero-3-phosphoethanolamine (n-C18:0) + H2O => Sn-Glycero-3-phosphoethanolamine + H+ + Octadecanoate (n-C18:0) in the periplasm. Lysophospholipase L1 (2-acylglycerophosphoethanolamine, n-C18:0) (periplasm), no gene assigned.
- Sn-Glycero-3-phosphoethanolamine + H2O => Ethanolamine + Glycerol 3-phosphate + H+ in the periplasm. Glycerophosphodiester phosphodiesterase (Glycerophosphoethanolamine) (EC 3.1.4.46), encoded by WP_022819604.1.

Genes: WP_022820034.1, WP_022820171.1, WP_022819948.1, WP_022818891.1, WP_026338885.1, WP_022818825.1, WP_022818863.1, WP_022819604.1, WP_026339071.1, WP_022818893.1, WP_022819178.1, WP_022819122.1, WP_022819802.1, WP_022820206.1